Lactobacillus crispatus MV-3A-US (Tjmoutinho/Lactobacillus): Sphingolipid metabolism
Organism: Lactobacillus crispatus
4 reactions and 3 genes.
The model file names no subsystems; reactions are grouped by the subsystem or pathway that their identifiers have in BiGG, VMH, KEGG or MetaCyc, so a group may be only a fragment of its pathway.

1. beta-D-Galactosyl-1,4-beta-D-glucosylceramide galactohydrolase (rxn11567_c), EC 3.2.1.23
   H2O + LacCer ⇌ Galactose + Glucocerebroside  (cytosol)
   Genes: 575597_._3_._peg_._877

2. beta-D-Galactosyl-1,4-beta-D-glucosylceramide galactohydrolase (rxn02409_c), EC 3.2.1.23
   H2O + LacCer ⇌ beta D-Galactose + Glucocerebroside  (cytosol)
   Genes: 575597_._3_._peg_._877

3. Sphingomyelin cholinephosphohydrolase (rxn01844_c), EC 3.1.4.12
   H2O + Sphingomyelin ⇌ H+ + Ceramide + Phosphocholine  (cytosol)
   Genes: 575597_._3_._peg_._750

4. Acylneuraminyl hydrolase (rxn02821_c), EC 3.2.1.18
   Neu5Ac + Cerebroside ⇌ H2O + GM4  (cytosol)
   Genes: 575597_._3_._peg_._329